BovataMiyake (maureencarey/paradigm): Purine metabolism
Organism: an organism or community that the file does not name
8 reactions and 7 genes.
The model file names no subsystems; reactions are grouped by the subsystem or pathway that their identifiers have in BiGG, VMH, KEGG or MetaCyc, so a group may be only a fragment of its pathway.

1. Nucleoside diphosphate kinase  ATPIDP, EC 2.7.4.6
   ATP + IDP -> ADP + ITP  (cytosol)
   Genes: BOVATA_005860-t37_1-p1

2. Adenine phosphoribosyltransferase, EC 2.4.2.7
   5-Amino-1-(5-Phospho-D-ribosyl)imidazole-4-carboxamide + Diphosphate -> C04051 + 5-Phospho-alpha-D-ribose 1-diphosphate  (cytosol)
   Genes: BOVATA_034120-t37_1-p1

3. GMP:diphosphate 5-phospho-alpha-D-ribosyltransferase, EC 2.4.2.7, 2.4.2.22, 2.4.2.8
   Guanine + H+ + 5-Phospho-alpha-D-ribose 1-diphosphate -> GMP + Diphosphate  (cytosol)
   Genes: BOVATA_036580-t37_1-p1

4. GMP-5'-nucleotidase, EC 3.1.3.5
   GMP + H2O -> Guanosine + H+ + Phosphate  (cytosol)
   Genes: BOVATA_038700-t37_1-p1

5. DGTP:pyruvate 2-O-phosphotransferase, cytosol, EC 2.7.1.40
   DGDP + H+ + Phosphoenolpyruvate -> DGTP + Pyruvate  (cytosol)
   Genes: BOVATA_003710-t37_1-p1

6. Guanylate cyclase, EC 4.6.1.2, 4.6.1.1
   GTP -> 3',5'-Cyclic GMP + H+ + Diphosphate  (cytosol)
   Genes: BOVATA_041880-t37_1-p1

7. Guanosine 3',5'-cyclic phosphate 5'-nucleotidohydrolase, EC 3.1.4.35, 3.1.4.17
   3',5'-Cyclic GMP + H2O -> GMP  (cytosol)
   Genes: BOVATA_018500-t37_1-p1

8. DATP:pyruvate O2-phosphotransferase Purine metabolism EC:2.7.1.40
   DADP + H+ + Phosphoenolpyruvate -> DATP + Pyruvate  (cytosol)